Purine metabolism in an organism or community that the file does not name
Subsystem of bin_48 (msysbio/microbetag), a genome-scale metabolic model of an organism or community that the file does not name. It holds 3 reactions and 2 genes.
The model file names no subsystems; reactions are grouped by the subsystem or pathway that their identifiers have in BiGG, VMH, KEGG or MetaCyc, so a group may be only a fragment of its pathway.

1. DGTP:pyruvate 2-O-phosphotransferase, cytosol, EC 2.7.1.40
   DGDP + H+ + Phosphoenolpyruvate → DGTP + Pyruvate  (cytosol)
   Genes: SCN18_26_2_15_R4_B_scaffold_114_156857_158329__

2. Deoxyguanosine kinase, EC 2.7.1.113, 2.7.1.145, 2.7.1.74
   ATP + Deoxyguanosine → ADP + DGMP + H+  (cytosol)

3. Nucleoside diphosphate kinase  ATPIDP, EC 2.7.4.6
   ATP + IDP ⇌ ADP + ITP  (cytosol)
   Genes: SCN18_26_2_15_R4_B_scaffold_14_79704_80129__